BIFADO (epalanques/MSBHH): Glycolysis
Organism: an organism or community that the file does not name
19 reactions and 23 genes.

- D-Fructose 1,6-bisphosphate_C6H14O12P2 ⇌ Dihydroxyacetone phosphate_C3H7O6P + Glyceraldehyde 3-phosphate_C3H7O6P in the cytosol. fructose-bisphosphate aldolase (EC 4.1.2.13), encoded by BIFADO_00232.
- Dihydroxyacetone phosphate_C3H7O6P ⇌ Glyceraldehyde 3-phosphate_C3H7O6P in the cytosol. triose-phosphate isomerase (EC 5.3.1.1), encoded by BIFADO_01150.
- Phosphate_H3O4P + Glyceraldehyde 3-phosphate_C3H7O6P + NAD+_C21H27N7O14P2 ⇌ H+ + 3-Phospho-D-glyceroyl phosphate_C3H8O10P2 + NADH_C21H29N7O14P2 in the cytosol. glyceraldehyde-3-phosphate dehydrogenase (EC 1.2.1.12), encoded by BIFADO_02178.
- Ethanol_C2H6O + NAD+_C21H27N7O14P2 ⇌ H+ + NADH_C21H29N7O14P2 + Acetaldehyde_C2H4O in the cytosol. alcohol dehydrogenase (ethanol) (EC 1.1.1.1), encoded by BIFADO_00569.
- ATP_C10H16N5O13P3 + 3-Phospho-D-glycerate_C3H7O7P ⇌ ADP_C10H15N5O10P2 + 3-Phospho-D-glyceroyl phosphate_C3H8O10P2 in the cytosol. phosphoglycerate kinase (EC 2.7.2.3), encoded by BIFADO_01149.
- ADP_C10H15N5O10P2 + H+ + Phosphoenolpyruvate_C3H5O6P → ATP_C10H16N5O13P3 + Pyruvate_C3H4O3 in the cytosol. pyruvate kinase (EC 2.7.1.40), encoded by BIFADO_01342.
- ATP_C10H16N5O13P3 + D-Glucose_C6H12O6 → ADP_C10H15N5O10P2 + H+ + D-Glucose 6-phosphate_C6H13O9P in the cytosol. polyphosphate glucokinase (EC 2.7.1.63), encoded by BIFADO_01985.
- D-Glucose 6-phosphate_C6H13O9P ⇌ D-Fructose 6-phosphate_C6H13O9P in the cytosol. glucose-6-phosphate isomerase (EC 5.3.1.9), encoded by BIFADO_00460.
- Phosphate_H3O4P + D-Fructose 6-phosphate_C6H13O9P → H2O_H2O + Acetyl phosphate_C2H5O5P + D-Erythrose 4-phosphate_C4H9O7P in the cytosol. fructose-6-phosphate phosphoketolase (EC 4.1.2.22), encoded by BIFADO_01330.
- D-Glycerate 2-phosphate_C3H7O7P ⇌ H2O_H2O + Phosphoenolpyruvate_C3H5O6P in the cytosol. enolase (EC 4.2.1.11), encoded by BIFADO_01010.
- D-Glucose 1-phosphate_C6H13O9P ⇌ D-Glucose 6-phosphate_C6H13O9P in the cytosol. phosphoglucomutase (EC 5.4.2.2), encoded by BIFADO_00621.
- ATP_C10H16N5O13P3 + H+ + D-Glucose 1-phosphate_C6H13O9P → ADPglucose_C16H23N5O15P2 + Diphosphate_H4O7P2 in the cytosol. glucose-1-phosphate adenylyltransferase (EC 2.7.7.27), encoded by BIFADO_01297. Closed in the default model.
- ADPglucose_C16H23N5O15P2 → ADP_C10H15N5O10P2 + H+ + glycogen_C6H10O5 in the cytosol. glycogen synthase (ADPGlc) (EC 2.4.1.21), encoded by BIFADO_01255. Closed in the default model.
- Phosphate_H3O4P + glycogen_C6H10O5 ⇌ D-Glucose 1-phosphate_C6H13O9P in the cytosol. glycogen phosphorylase (EC 2.4.1.1), encoded by BIFADO_00189.
- glycogen_C6H10O5 → branching glycogen_C6H10O5 in the cytosol. 1,4-alpha-glucan branching enzyme (glycogen to  bglycogen) (EC 2.4.1.18), encoded by BIFADO_01354. Closed in the default model.
- Phosphate_H3O4P + branching glycogen_C6H10O5 → D-Glucose 1-phosphate_C6H13O9P in the cytosol. glycogen phosphorylase (EC 2.4.1.1), encoded by BIFADO_00189. Closed in the default model.
- branching glycogen_C6H10O5 → glycogen_C6H10O5 in the cytosol. glycogen debranching enzyme (bglycogen to  glycogen) (EC 2.4.1.18), encoded by BIFADO_00560 and BIFADO_01336.
- D-Glycerate 2-phosphate_C3H7O7P ⇌ 3-Phospho-D-glycerate_C3H7O7P in the cytosol. phosphoglycerate mutase (EC 5.4.2.1), encoded by BIFADO_00081 and BIFADO_00085 and BIFADO_00641 and BIFADO_01318 and BIFADO_02496.
- H+ + NADP+_C21H28N7O17P3 + 2 Reduced ferredoxin_X ⇌ NADPH_C21H30N7O17P3 + 2 Oxidized ferredoxin_X in the cytosol. flavodoxin reductase (NADPH) (EC 1.19.1.1, 1.19.1.), encoded by BIFADO_00222.

Genes: BIFADO_00460, BIFADO_00232, BIFADO_01150, BIFADO_02178, BIFADO_01149, BIFADO_00081, BIFADO_00085, BIFADO_00641, BIFADO_01318, BIFADO_02496, BIFADO_01010, BIFADO_01342, BIFADO_00621, BIFADO_01985, BIFADO_00189, BIFADO_01354, BIFADO_01255, BIFADO_01297, BIFADO_00560, BIFADO_01336, BIFADO_01330, BIFADO_00569, BIFADO_00222